One subsystem of Genome-scale model of Yarrowia lipolytica W29 (Wheeldon-Lab/iyali26_gem), a genome-scale metabolic model of Yarrowia lipolytica: 13 reactions and 14 genes.

1. 5-aminolevulinate synthase, EC 2.3.1.37
   L-glycine + succinyl-CoA → CO2 + CoA + 5-aminolevulinate  (mitochondria)
   Genes: COBRAProtein62 [YALI1C07816g]

2. porphobilinogen synthase, EC 4.2.1.24
   2 5-aminolevulinate → 2 H2O + porphobilinogen  (cytoplasm)
   Genes: YALI1_F27686g [YALI1F27686g]

3. hydroxymethylbilane synthase, EC 2.5.1.61
   H2O + 4 porphobilinogen → 4 ammonium + preuroporphyrinogen  (cytoplasm)
   Genes: COBRAProtein436 [YALI1F34051g]

4. uroporphyrinogen-III synthase, EC 4.2.1.75
   preuroporphyrinogen → H2O + uroporphyrinogen III  (cytoplasm)
   Genes: YALI1_F13039g [YALI1F13039g]

5. uroporphyrinogen decarboxylase (uroporphyrinogen III), EC 4.1.1.37
   uroporphyrinogen III → 4 H+_p+1 + 4 CO2 + coproporphyrinogen III  (cytoplasm)
   Genes: YALI1_C02391g [YALI1C02391g]

6. coproporphyrinogen oxidase (O2 required), EC 1.3.3.3
   4 H+_p+1 + oxygen + coproporphyrinogen III → 2 H2O + 2 CO2 + protoporphyrinogen  (cytoplasm)
   Genes: YALI1_E35410g [YALI1E35410g]

7. sirohydrochlorin dehydrogenase, EC 1.3.1.76
   NAD + precorrin-2 + 7 H+_p+1 → NADH + sirohydrochlorin  (cytoplasm)
   Genes: COBRAProtein621 [YALI1E14153g]

8. sirohydrochlorin ferrochetalase, EC 4.99.1.4
   sirohydrochlorin + iron_Fe → 3 H+_p+1 + siroheme  (cytoplasm)
   Genes: COBRAProtein621 [YALI1E14153g]

9. uroporphyrinogen methyltransferase, EC 2.1.1.107
   2 S-adenosyl-L-methionine + uroporphyrinogen III → 7 H+_p+1 + 2 S-adenosyl-L-homocysteine + precorrin-2  (cytoplasm)
   Genes: COBRAProtein660 [YALI1A01602g]

10. protoporphyrinogen oxidase, EC 1.3.3.4
   3 oxygen + 2 protoporphyrinogen → 6 H2O + 2 protoporphyrin  (mitochondria)
   Genes: YALI1_D30196g [YALI1D30196g]

11. ferrochelatase, EC 4.99.1.1, 4.98.1.1
   iron_Fe + protoporphyrin → 2 H+_p+1 + ferroheme b  (mitochondria)
   Genes: YALI1_F25924g [YALI1F25924g]

12. Heme O synthase, EC 2.5.1.-, 2.5.1.141
   H2O + ferroheme b + farnesyl diphosphate → diphosphate + heme o  (mitochondria)
   Genes: COBRAProtein413 [YALI1F31135g]

13. heme O monooxygenase, EC 1.18.1.6
   NADH + oxygen + heme o → H2O + NAD + heme a  (mitochondria)
   Genes: YALI1_B19490g [YALI1B19490g] and YALI1_F32002g [YALI1F32002g] and YALI1_B03314g [YALI1B03314g]

Subsystem: Porphyrin and chlorophyll metabolism